2-Oxocarboxylic acid metabolism - Candidatus Carsonella ruddii (Diaphorina cf. continua)
KEGG pathway crr01210
Organism: Candidatus Carsonella ruddii (Diaphorina cf. continua) (Prokaryotes > Bacteria > other Gammaproteobacteria > Carsonella)
Projected from a reference pathway through KEGG orthologs, so not all of it need apply to this organism.
Class: Pathway map

Leucine biosynthesis, 2-oxoisovalerate => 2-oxoisocaproate (module M00432, complete in this genome)
1) 3-Methyl-2-oxobutanoic acid + Acetyl-CoA => alpha-Isopropylmalate. alpha-Isopropylmalate + CoA <=> Acetyl-CoA + 3-Methyl-2-oxobutanoic acid + H2O (R01213, EC 2.3.3.13). Catalysed by 2-isopropylmalate synthase: leuA (CRDco_0890).
2) alpha-Isopropylmalate => (2R,3S)-3-Isopropylmalate. alpha-Isopropylmalate <=> 2-Isopropylmaleate + H2O (R03968, EC 4.2.1.33). Catalysed by 3-isopropylmalate/(R)-2-methylmalate dehydratase large subunit: leuC (CRDco_0910); 3-isopropylmalate/(R)-2-methylmalate dehydratase small subunit: leuD (CRDco_0920). Then: (2R,3S)-3-Isopropylmalate <=> 2-Isopropylmaleate + H2O (R04001, EC 4.2.1.33). Catalysed by 3-isopropylmalate/(R)-2-methylmalate dehydratase large subunit: leuC; 3-isopropylmalate/(R)-2-methylmalate dehydratase small subunit: leuD.
3) (2R,3S)-3-Isopropylmalate => 4-Methyl-2-oxopentanoate. (2R,3S)-3-Isopropylmalate + NAD+ <=> (2S)-2-Isopropyl-3-oxosuccinate + NADH + H+ (R04426, EC 1.1.1.85). Catalysed by 3-isopropylmalate dehydrogenase: leuB (CRDco_0930). Then: 4-Methyl-2-oxopentanoate + CO2 <=> (2S)-2-Isopropyl-3-oxosuccinate (R01652). Non-enzymatic.

Valine/isoleucine biosynthesis, pyruvate => valine / 2-oxobutanoate => isoleucine (module M00019, partly present)
1) Pyruvate => (S)-2-Acetolactate. (S)-2-Acetolactate + CO2 <=> 2 Pyruvate (R00226, EC 2.2.1.6). Catalysed by acetolactate synthase I/II/III large subunit: ilvB (CRDco_1410).
2) (S)-2-Acetolactate <=> 3-Hydroxy-3-methyl-2-oxobutanoic acid (R05071, EC 1.1.1.86). Catalysed by ketol-acid reductoisomerase: ilvC (CRDco_1390).
3) 3-Hydroxy-3-methyl-2-oxobutanoic acid => (R)-2,3-Dihydroxy-3-methylbutanoate. (R)-2,3-Dihydroxy-3-methylbutanoate + NADP+ <=> 3-Hydroxy-3-methyl-2-oxobutanoic acid + NADPH + H+ (R04440, EC 1.1.1.86). Catalysed by ketol-acid reductoisomerase: ilvC.
  Alternative to steps 2-3: (S)-2-Acetolactate => (R)-2,3-Dihydroxy-3-methylbutanoate. (R)-2,3-Dihydroxy-3-methylbutanoate + NADP+ <=> (S)-2-Acetolactate + NADPH + H+ (R04439, EC 1.1.1.86). Catalysed by ketol-acid reductoisomerase: ilvC.
4) (R)-2,3-Dihydroxy-3-methylbutanoate => 3-Methyl-2-oxobutanoic acid. (R)-2,3-Dihydroxy-3-methylbutanoate <=> 3-Methyl-2-oxobutanoic acid + H2O (R04441, EC 4.2.1.9). Catalysed by dihydroxy-acid dehydratase: ilvD (CRDco_0290).
5) 3-Methyl-2-oxobutanoic acid <=> L-Valine. L-Valine + 2-Oxoglutarate <=> 3-Methyl-2-oxobutanoic acid + L-Glutamate (R01214, EC 2.6.1.42). Catalysed by branched-chain amino acid aminotransferase: ilvE (CRDco_1840).
6) New starting compound: 2-Oxobutanoate => (S)-2-Aceto-2-hydroxybutanoate. Pyruvate + 2-Oxobutanoate <=> (S)-2-Aceto-2-hydroxybutanoate + CO2 (R08648, EC 2.2.1.6). Catalysed by acetolactate synthase I/II/III large subunit: ilvB.
7) (S)-2-Aceto-2-hydroxybutanoate <=> (R)-3-Hydroxy-3-methyl-2-oxopentanoate (R05069, EC 1.1.1.86). Catalysed by ketol-acid reductoisomerase: ilvC.
8) (R)-3-Hydroxy-3-methyl-2-oxopentanoate => (R)-2,3-Dihydroxy-3-methylpentanoate. (R)-2,3-Dihydroxy-3-methylpentanoate + NADP+ <=> (R)-3-Hydroxy-3-methyl-2-oxopentanoate + NADPH + H+ (R05068, EC 1.1.1.86). Catalysed by ketol-acid reductoisomerase: ilvC.
9) (R)-2,3-Dihydroxy-3-methylpentanoate => (S)-3-Methyl-2-oxopentanoic acid. (R)-2,3-Dihydroxy-3-methylpentanoate <=> (S)-3-Methyl-2-oxopentanoic acid + H2O (R05070, EC 4.2.1.9). Catalysed by dihydroxy-acid dehydratase: ilvD.
10) (S)-3-Methyl-2-oxopentanoic acid <=> L-Isoleucine. L-Isoleucine + 2-Oxoglutarate <=> (S)-3-Methyl-2-oxopentanoic acid + L-Glutamate (R02199, EC 2.6.1.42). Catalysed by branched-chain amino acid aminotransferase: ilvE.

Isoleucine biosynthesis, pyruvate => 2-oxobutanoate (module M00535, partly present)
1) Pyruvate => (R)-2-Methylmalate. Reaction R07399. No gene is listed for this step.
2) (R)-2-Methylmalate => 2-Methylmaleate. (R)-2-Methylmalate <=> 2-Methylmaleate + H2O (R03896, EC 4.2.1.35). Catalysed by 3-isopropylmalate/(R)-2-methylmalate dehydratase large subunit: leuC; 3-isopropylmalate/(R)-2-methylmalate dehydratase small subunit: leuD.
3) 2-Methylmaleate => D-erythro-3-Methylmalate. 2-Methylmaleate + H2O <=> D-erythro-3-Methylmalate (R03898, EC 4.2.1.35). Catalysed by 3-isopropylmalate/(R)-2-methylmalate dehydratase large subunit: leuC; 3-isopropylmalate/(R)-2-methylmalate dehydratase small subunit: leuD.
4) D-erythro-3-Methylmalate => 2-Oxobutanoate. 2-Oxobutanoate + CO2 + NADH + H+ <=> D-erythro-3-Methylmalate + NAD+ (R00994, EC 1.1.1.85). Catalysed by 3-isopropylmalate dehydrogenase: leuB.

Further reactions
  L-Aspartate => 4-Phospho-L-aspartate. ATP + L-Aspartate <=> ADP + 4-Phospho-L-aspartate (R00480, EC 2.7.2.4). Catalysed by aspartate kinase: lysC (CRDco_1210).
  4-Phospho-L-aspartate => L-Aspartate 4-semialdehyde. L-Aspartate 4-semialdehyde + Orthophosphate + NADP+ <=> 4-Phospho-L-aspartate + NADPH + H+ (R02291, EC 1.2.1.11). Catalysed by aspartate-semialdehyde dehydrogenase: asd (CRDco_0940).
  2-Oxobutanoate <=> (S)-2-Aminobutanoate. (S)-2-Aminobutanoate + 2-Oxoglutarate <=> 2-Oxobutanoate + L-Glutamate (R10991, EC 2.6.1.42). Catalysed by branched-chain amino acid aminotransferase: ilvE.
  alpha-Isopropylmalate => (2R,3S)-3-Isopropylmalate. (2R,3S)-3-Isopropylmalate <=> alpha-Isopropylmalate (R10170, EC 4.2.1.33). Catalysed by 3-isopropylmalate/(R)-2-methylmalate dehydratase large subunit: leuC; 3-isopropylmalate/(R)-2-methylmalate dehydratase small subunit: leuD.
  (2R,3S)-3-Isopropylmalate => 4-Methyl-2-oxopentanoate. (2R,3S)-3-Isopropylmalate + NAD+ <=> 4-Methyl-2-oxopentanoate + CO2 + NADH + H+ (R10052, EC 1.1.1.85). Catalysed by 3-isopropylmalate dehydrogenase: leuB.
  4-Methyl-2-oxopentanoate <=> L-Leucine. L-Leucine + 2-Oxoglutarate <=> 4-Methyl-2-oxopentanoate + L-Glutamate (R01090, EC 2.6.1.42). Catalysed by branched-chain amino acid aminotransferase: ilvE.
  2-(2'-Methylthio)ethylmalic acid <=> 3-(2'-Methylthio)ethylmalic acid (R08620, EC 4.2.1.170). Catalysed by 3-isopropylmalate/(R)-2-methylmalate dehydratase large subunit: leuC.
  Links 2-Oxo-5-methylthiopentanoic acid and Homomethionine. 2-Oxo-5-methylthiopentanoic acid + L-Amino acid <=> Homomethionine + 2-Oxo acid (R08622, EC 2.6.1.-). Catalysed by branched-chain amino acid aminotransferase: ilvE.
  2-(3'-Methylthio)propylmalic acid <=> 3-(3'-Methylthio)propylmalic acid (R08624, EC 4.2.1.170). Catalysed by 3-isopropylmalate/(R)-2-methylmalate dehydratase large subunit: leuC.
  Links 2-Oxo-6-methylthiohexanoic acid and Dihomomethionine. 2-Oxo-6-methylthiohexanoic acid + L-Amino acid <=> Dihomomethionine + 2-Oxo acid (R08626, EC 2.6.1.-). Catalysed by branched-chain amino acid aminotransferase: ilvE.
  2-(4'-Methylthio)butylmalic acid <=> 3-(4'-Methylthio)butylmalic acid (R08628, EC 4.2.1.170). Catalysed by 3-isopropylmalate/(R)-2-methylmalate dehydratase large subunit: leuC.
  2-(5'-Methylthio)pentylmalic acid <=> 3-(5'-Methylthio)pentylmalic acid (R08634, EC 4.2.1.170). Catalysed by 3-isopropylmalate/(R)-2-methylmalate dehydratase large subunit: leuC.
  2-(6'-Methylthio)hexylmalic acid <=> 3-(6'-Methylthio)hexylmalic acid (R08641, EC 4.2.1.170). Catalysed by 3-isopropylmalate/(R)-2-methylmalate dehydratase large subunit: leuC.
  2-(7'-Methylthio)heptylmalic acid <=> 3-(7'-Methylthio)heptylmalic acid (R08645, EC 4.2.1.170). Catalysed by 3-isopropylmalate/(R)-2-methylmalate dehydratase large subunit: leuC.

Modules complete in this genome
  Leucine biosynthesis, 2-oxoisovalerate => 2-oxoisocaproate (M00432)
